Fructose and mannose metabolism in an organism or community that the file does not name
Subsystem of Model Exported from COBRA Toolbox (emilpaulitz/PCM), a genome-scale metabolic model of an organism or community that the file does not name. It holds 18 reactions and 8 genes.

- NADP+ + D-Sorbitol => NADPH + H+, proton + alpha-D-Glucose in the chloroplast. D-glucitol:NADP+ 1-oxidoreductase, no gene assigned. Evidence and GPR from Uniprot or BRENDA
- Adenosine 5-triphosphate + H+, proton + D-Fructose 6-phosphate => Adenosine 5-diphosphate + Fructose 1,6-bisphosphate in the chloroplast. ATP:D-fructose-6-phosphate 1-phosphotransferase (EC 2.7.1.11), encoded by ATN13_2G22210.
- Adenosine 5-triphosphate + H+, proton + D-Fructose 6-phosphate => Adenosine 5-diphosphate + Fructose 1,6-bisphosphate in the chloroplast. ATP:D-fructose-6-phosphate 1-phosphotransferase (EC 2.7.1.11), encoded by ATN13_5G60460.
- Adenosine 5-triphosphate + H+, proton + D-Fructose => Adenosine 5-diphosphate + D-Fructose 6-phosphate in the chloroplast. ATP:D-fructose 6-phosphotransferase, encoded by ATN13_1G59470.
- Adenosine 5-triphosphate + H+, proton + D-Fructose 6-phosphate => Adenosine 5-diphosphate + beta-D-Fructose 2,6-bisphosphate in the chloroplast. ATP:D-fructose-6-phosphate 2-phosphotransferase, no gene assigned. Evidence and GPR from Uniprot or BRENDA
- 2 H+, proton + D-Mannose 6-phosphate => D-Fructose 6-phosphate in the chloroplast. D-mannose-6-phosphate aldose-ketose-isomerase, no gene assigned. Evidence and GPR from Uniprot or BRENDA
- H+, proton + D-Mannose 1-phosphate + Guanosine diphosphate => Orthophosphate + GDP-mannose in the chloroplast. GDP:D-mannose-1-phosphate guanylyltransferase, no gene assigned. Evidence and GPR from Uniprot or BRENDA
- GDP-mannose => H2O, water + GDP-4-dehydro-6-deoxy-D-mannose in the chloroplast. GDP-alpha-D-mannose 4,6-hydro-lyase (GDP-4-dehydro-alpha-D-rhamnose-forming);, no gene assigned. Evidence and GPR from Uniprot or BRENDA
- NADPH + H+, proton + GDP-4-dehydro-6-deoxy-D-mannose => NADP+ + GDP-L-fucose in the chloroplast. GDP-L-fucose:NADP+ 4-oxidoreductase (3,5-epimerizing), encoded by ATN13_1G26660. Imported from aragem model, gpr from Uniprot
- 2 H+, proton + glycerone phosphate + D-Glyceraldehyde => D-Fructose 1-phosphate in the chloroplast. D-fructose 1-phosphate D-glyceraldehyde-3-phosphate-lyase (reversible), encoded by ATN13_2G10240.
- D-Fructose 1-phosphate => 2 H+, proton + glycerone phosphate + D-Glyceraldehyde in the chloroplast. D-fructose 1-phosphate D-glyceraldehyde-3-phosphate-lyase, encoded by ATN13_2G10240.
- 2 H+, proton + glycerone phosphate + D-Glyceraldehyde => D-Fructose 1-phosphate in the chloroplast. D-fructose 1-phosphate D-glyceraldehyde-3-phosphate-lyase (reversible), encoded by ATN13_2G21250.
- D-Fructose 1-phosphate => 2 H+, proton + glycerone phosphate + D-Glyceraldehyde in the chloroplast. D-fructose 1-phosphate D-glyceraldehyde-3-phosphate-lyase, encoded by ATN13_2G21250.
- 2 H+, proton + glycerone phosphate + D-Glyceraldehyde => D-Fructose 1-phosphate in the chloroplast. D-fructose 1-phosphate D-glyceraldehyde-3-phosphate-lyase (reversible), encoded by ATN13_4G46090.
- D-Fructose 1-phosphate => 2 H+, proton + glycerone phosphate + D-Glyceraldehyde in the chloroplast. D-fructose 1-phosphate D-glyceraldehyde-3-phosphate-lyase, encoded by ATN13_4G46090.
- Adenosine 5-triphosphate + H+, proton + L-Fucose => Adenosine 5-diphosphate + L-Fucose 1-phosphate in the chloroplast. ATP:L-fucose 1-phosphotransferase, no gene assigned. Evidence and GPR from Uniprot or BRENDA
- glycerone phosphate => Glyceraldehyde 3-phosphate in the chloroplast. D-glyceraldehyde-3-phosphate aldose-ketose-isomerase (reversible) (EC 5.3.1.1), encoded by ATN13_2G21080.
- Glyceraldehyde 3-phosphate => glycerone phosphate in the chloroplast. D-glyceraldehyde-3-phosphate aldose-ketose-isomerase (EC 5.3.1.1), encoded by ATN13_2G21080.

Genes: ATN13_2G22210, ATN13_5G60460, ATN13_1G59470, ATN13_2G21080, ATN13_2G10240, ATN13_2G21250, ATN13_4G46090, ATN13_1G26660